Nitrosomonas_europaea_ATCC_19718_SEED_model (chaplenf/microBiome-v3.4): Histidine metabolism
Organism: Nitrosomonas europaea ATCC 19718
11 reactions and 14 genes.
The model file names no subsystems; reactions are grouped by the subsystem or pathway that their identifiers have in BiGG, VMH, KEGG or MetaCyc, so a group may be only a fragment of its pathway.

1. 1-(5-Phospho-D-ribosyl)-ATP:pyrophosphate phosphoribosyl-transferase, EC 2.4.2.17
   ATP + PRPP → PPi + Phosphoribosyl-ATP  (cytosol)
   Genes: peg.1230 and peg.844

2. Phosphoribosyl-ATP pyrophosphohydrolase, EC 3.6.1.31
   H2O + Phosphoribosyl-ATP → PPi + Phosphoribosyl-AMP  (cytosol)
   Genes: peg.621 and peg.622

3. 1-(5-phospho-D-ribosyl)-AMP 1,6-hydrolase, EC 3.5.4.19
   H2O + Phosphoribosyl-AMP ⇌ phosphoribosylformiminoaicar-phosphate  (cytosol)
   Genes: peg.621 and peg.622

4. N-(5'-Phospho-D-ribosylformimino)-5-amino-1-, EC 5.3.1.16
   phosphoribosylformiminoaicar-phosphate ⇌ phosphoribulosylformimino-AICAR-phosphate  (cytosol)
   Genes: peg.624

5. Imidazole-glycerol-3-phosphate synthase, EC 2.4.2.-, 4.1.3.-, 4.3.2.10
   L-Glutamine + phosphoribulosylformimino-AICAR-phosphate → L-Glutamate + H+ + D-erythro-imidazol-glycerol-phosphate + AICAR  (cytosol)
   Genes: peg.623 and peg.625

6. 5-Amino-2-oxopentanoate:2-oxoglutarate aminotransferase, EC 2.6.1.9
   2-Oxoglutarate + L-histidinol-phosphate ⇌ L-Glutamate + imidazole acetol-phosphate  (cytosol)
   Genes: peg.322 and peg.627

7. D-erythro-1-(Imidazol-4-yl)glycerol 3-phosphate hydro-lyase, EC 4.2.1.19
   D-erythro-imidazol-glycerol-phosphate → H2O + imidazole acetol-phosphate  (cytosol)
   Genes: peg.626

8. L-Histidinol-phosphate phosphohydrolase, EC 3.1.3.15
   H2O + L-histidinol-phosphate → Phosphate + H+ + L-Histidinol  (cytosol)
   Genes: peg.1140

9. L-Histidinol:NAD+ oxidoreductase, EC 1.1.1.23
   NADH_C21H27N7O14P2 + L-Histidinol ⇌ NADH + H+ + L-Histidinal  (cytosol)
   Genes: peg.845

10. L-Histidinal:NAD+ oxidoreductase, EC 1.1.1.23
   H2O + NADH_C21H27N7O14P2 + L-Histidinal ⇌ NADH + 2 H+ + L-Histidine  (cytosol)
   Genes: peg.845

11. rxn00860, EC 2.1.1.-
   L-Histidine + S-Adenosyl-L-methionine → 1-Methylhistidine + H+ + S-Adenosyl-homocysteine  (cytosol)
   Genes: peg.941 and peg.1612